One subsystem of 1307.4627 (emmamglass/Bacterial_Pathogens_GENRE_Database), a genome-scale metabolic model of Streptococcus suis: 7 reactions and 7 genes.
The model file names no subsystems; reactions are grouped by the subsystem or pathway that their identifiers have in BiGG, VMH, KEGG or MetaCyc, so a group may be only a fragment of its pathway.
The model names genes by KEGG entries, such as ssb:SSUBM407_1145. These are probably homologs, not this organism's own genes.

- ATP + 4-Methyl-5--2-hydroxyethyl-thiazole ⇌ ADP + 4-Methyl-5--2-phosphoethyl-thiazole + H+ in the cytosol. Hydroxyethylthiazole Kinase (EC 2.7.1.50), encoded by ssb:SSUBM407_1145.
- 4-Amino-2-methyl-5-diphosphomethylpyrimidine + H+ + 4-Methyl-5--2-phosphoethyl-thiazole ⇌ Thiamine phosphate + PPi in the cytosol. Tmp-Ppase (EC 2.5.1.3), encoded by sxl:SXYLSMQ121_0825 or ssb:SSUBM407_1144.
- H2O + Thiamine phosphate → Thiamin + Phosphate + H+ in the cytosol. Rxnqt-4191.D (EC 3.1.3.-, 3.1.3.100, 3.1.3.2), encoded by psuu:Psuf_007680 or sst:SSUST3_1852.
- ATP + Thiamin ⇌ AMP + TPP + H+ in the cytosol. Thiamine Pyrophosphokinase (EC 2.7.6.2), encoded by ssut:TL13_1802.
- H2O + TPP ⇌ Phosphate + H+ + Thiamine phosphate in the cytosol. Thiamin Diphosphate Phosphohydrolase (EC 3.6.1.15), encoded by psuu:Psuf_007680 or sst:SSUST3_1852.
- Toxopyrimidine + ATP ⇌ ADP + H+ + 4-Amino-5-phosphomethyl-2-methylpyrimidine in the cytosol. Hydroxymethylpyrimidine Kinase (Phosphorylating) (EC 2.7.1.49), encoded by ssb:SSUBM407_1146.
- 4-Amino-5-phosphomethyl-2-methylpyrimidine + ATP ⇌ ADP + 4-Amino-2-methyl-5-diphosphomethylpyrimidine in the cytosol. Hydroxymethylpyrimidine Phosphokinase (EC 2.7.4.7), encoded by ssb:SSUBM407_1146.

Genes: ssb:SSUBM407_1145, sxl:SXYLSMQ121_0825, ssb:SSUBM407_1144, psuu:Psuf_007680, sst:SSUST3_1852, ssb:SSUBM407_1146, ssut:TL13_1802

Subsystem: Thiamine metabolism